A KEGG organism pathway
Organism: Xiphias gladius (swordfish) (Eukaryotes > Animals > Fishes > other Teleostei)
The steps and any description are KEGG's general ones. This genome's genes are matched to them by orthology.

Reaction sequence 1
1) Oxaloacetate + Acetyl-CoA => Citrate. Citrate + CoA <=> Acetyl-CoA + H2O + Oxaloacetate (R00351, EC 2.3.3.1). Catalysed by citrate synthase: cs (120803952).
2) Citrate => Isocitrate. Citrate <=> cis-Aconitate + H2O (R01325, EC 4.2.1.3). Catalysed by aconitate hydratase: 120784929, aco2 (120794291), aco1 (120797394). Then: Isocitrate <=> cis-Aconitate + H2O (R01900, EC 4.2.1.3). Catalysed by aconitate hydratase: 120784929, aco2, aco1. Alternatively: Citrate <=> Isocitrate (R01324, EC 4.2.1.3). Catalysed by aconitate hydratase: 120784929, aco2, aco1.
3) Isocitrate => 2-Oxoglutarate. Isocitrate + NADP+ <=> Oxalosuccinate + NADPH + H+ (R01899, EC 1.1.1.42). Catalysed by isocitrate dehydrogenase: 120791081, idh2 (120793778), idh1 (120801449). Then: Oxalosuccinate <=> 2-Oxoglutarate + CO2 (R00268, EC 1.1.1.42). Catalysed by isocitrate dehydrogenase: 120791081, idh2, idh1. Alternatively: Isocitrate + NADP+ <=> 2-Oxoglutarate + CO2 + NADPH + H+ (R00267, EC 1.1.1.42). Catalysed by isocitrate dehydrogenase: 120791081, idh2, idh1. Alternatively: Isocitrate + NAD+ <=> 2-Oxoglutarate + CO2 + NADH + H+ (R00709, EC 1.1.1.41). Catalysed by isocitrate dehydrogenase (NAD+): idh3a (120793486), 120794211, 120803541, idh3g (120803762), idh3b (120807393).

Further reactions
3-Methyl-2-oxobutanoic acid <=> L-Valine. L-Valine + 2-Oxoglutarate <=> 3-Methyl-2-oxobutanoic acid + L-Glutamate (R01214, EC 2.6.1.42). Catalysed by branched-chain amino acid aminotransferase: 120806165.
(S)-3-Methyl-2-oxopentanoic acid <=> L-Isoleucine. L-Isoleucine + 2-Oxoglutarate <=> (S)-3-Methyl-2-oxopentanoic acid + L-Glutamate (R02199, EC 2.6.1.42). Catalysed by branched-chain amino acid aminotransferase: 120806165.
L-Glutamate => N-Acetyl-L-glutamate. Acetyl-CoA + L-Glutamate <=> CoA + N-Acetyl-L-glutamate (R00259, EC 2.3.1.1). Catalysed by N-acetylglutamate synthase: nags (120785648).
N-Acetylornithine => L-Ornithine. N-Acetylornithine + H2O <=> Acetate + L-Ornithine (R00669, EC 3.5.1.14). Catalysed by aminoacylase: 120783183.
2-Oxoglutarate <=> L-Glutamate. L-Alanine + 2-Oxoglutarate <=> Pyruvate + L-Glutamate (R00258, EC 2.6.1.2). Catalysed by alanine transaminase: si:ch211-217a12.1 (120789793), 120790679, gpt (120798706), 120798962.
Links 2-Oxoglutarate + L-Phenylalanine and L-Glutamate + Phenylpyruvate. L-Phenylalanine + 2-Oxoglutarate <=> Phenylpyruvate + L-Glutamate (R00694, EC 2.6.1.1). Catalysed by aspartate aminotransferase, cytoplasmic: got1 (120796870), 120800162, got1l1 (120804963); aspartate aminotransferase, mitochondrial: got2b (120792123).
Links 2-Oxoglutarate + L-Tyrosine and L-Glutamate + 3-(4-Hydroxyphenyl)pyruvate. L-Tyrosine + 2-Oxoglutarate <=> 3-(4-Hydroxyphenyl)pyruvate + L-Glutamate (R00734, EC 2.6.1.1). Catalysed by aspartate aminotransferase, cytoplasmic: got1, 120800162, got1l1; aspartate aminotransferase, mitochondrial: got2b.
2-Oxoglutarate => Succinyl-CoA. 2-Oxoglutarate + CoA + NAD+ <=> Succinyl-CoA + CO2 + NADH + H+ (R08549, EC 1.2.1.105). Catalysed by 2-oxoglutarate dehydrogenase E1 component: ogdhl (120796919), ogdha (120805573), ogdhb (120806860); dihydrolipoyl dehydrogenase: dldh (120793424); 2-oxoglutarate dehydrogenase E2 component (dihydrolipoamide succinyltransferase): 120788976, dlst (120795822).
2-Oxoadipate => Glutaryl-CoA. 2-Oxoadipate + CoA + NAD+ <=> Glutaryl-CoA + CO2 + NADH + H+ (R01933, EC 1.2.1.-). Catalysed by dihydrolipoyl dehydrogenase: dldh; 2-oxoglutarate dehydrogenase E2 component (dihydrolipoamide succinyltransferase): 120788976, dlst; 2-oxoadipate dehydrogenase E1 component: dhtkd1 (120793241).
2-Oxoadipate <=> L-2-Aminoadipate. L-2-Aminoadipate + 2-Oxoglutarate <=> 2-Oxoadipate + L-Glutamate (R01939, EC 2.6.1.39). Catalysed by kynurenine/2-aminoadipate aminotransferase: aadat (120797772).
Pyruvate => Acetyl-CoA. Pyruvate + CoA + NAD+ <=> Acetyl-CoA + CO2 + NADH + H+ (R00209, EC 1.2.1.104). Catalysed by pyruvate dehydrogenase E1 component subunit alpha: pdha1b (120789784), pdha1a (120802082); pyruvate dehydrogenase E1 component subunit beta: pdhb (120783453); dihydrolipoyl dehydrogenase: dldh; pyruvate dehydrogenase E2 component (dihydrolipoyllysine-residue acetyltransferase): dlat (120802694).
3-Methyl-2-oxobutanoic acid => 2-Methylpropanoyl-CoA. 3-Methyl-2-oxobutanoic acid + CoA + NAD+ <=> 2-Methylpropanoyl-CoA + CO2 + NADH + H+ (R01210, EC 1.2.1.25). Catalysed by 2-oxoisovalerate dehydrogenase E1 component subunit alpha: bckdha (120791695); 2-oxoisovalerate dehydrogenase E1 component subunit beta: bckdhb (120784543); dihydrolipoyl dehydrogenase: dldh; 2-oxoisovalerate dehydrogenase E2 component (dihydrolipoyl transacylase): dbt (120790946).
2-Oxobutanoate <=> (S)-2-Aminobutanoate. (S)-2-Aminobutanoate + 2-Oxoglutarate <=> 2-Oxobutanoate + L-Glutamate (R10991, EC 2.6.1.42). Catalysed by branched-chain amino acid aminotransferase: 120806165.
2-Oxobutanoate <=> (S)-2-Aminobutanoate. L-Alanine + 2-Oxobutanoate <=> Pyruvate + (S)-2-Aminobutanoate (R10992, EC 2.6.1.44). Catalysed by alanine-glyoxylate transaminase / (R)-3-amino-2-methylpropionate-pyruvate transaminase: 120805928, 120806349.
(S)-3-Methyl-2-oxopentanoic acid => (S)-2-Methylbutanoyl-CoA. (S)-3-Methyl-2-oxopentanoic acid + CoA + NAD+ <=> (S)-2-Methylbutanoyl-CoA + CO2 + NADH + H+ (R03171, EC 1.2.1.25). Catalysed by 2-oxoisovalerate dehydrogenase E1 component subunit alpha: bckdha; 2-oxoisovalerate dehydrogenase E1 component subunit beta: bckdhb; dihydrolipoyl dehydrogenase: dldh; 2-oxoisovalerate dehydrogenase E2 component (dihydrolipoyl transacylase): dbt.
Oxaloacetate <=> L-Aspartate. L-Aspartate + 2-Oxoglutarate <=> Oxaloacetate + L-Glutamate (R00355, EC 2.6.1.1). Catalysed by aspartate aminotransferase, cytoplasmic: got1, 120800162, got1l1; aspartate aminotransferase, mitochondrial: got2b.
4-Methyl-2-oxopentanoate <=> L-Leucine. L-Leucine + 2-Oxoglutarate <=> 4-Methyl-2-oxopentanoate + L-Glutamate (R01090, EC 2.6.1.42). Catalysed by branched-chain amino acid aminotransferase: 120806165.
4-Methyl-2-oxopentanoate => 3-Methylbutanoyl-CoA. 4-Methyl-2-oxopentanoate + CoA + NAD+ <=> 3-Methylbutanoyl-CoA + CO2 + NADH + H+ (R01651, EC 1.2.1.25). Catalysed by 2-oxoisovalerate dehydrogenase E1 component subunit alpha: bckdha; 2-oxoisovalerate dehydrogenase E1 component subunit beta: bckdhb; dihydrolipoyl dehydrogenase: dldh; 2-oxoisovalerate dehydrogenase E2 component (dihydrolipoyl transacylase): dbt.
L-Alanine <=> Pyruvate. L-Alanine + Glyoxylate <=> Pyruvate + Glycine (R00369, EC 2.6.1.44). Catalysed by alanine-glyoxylate transaminase / (R)-3-amino-2-methylpropionate-pyruvate transaminase: 120805928, 120806349; alanine-glyoxylate transaminase / serine-glyoxylate transaminase / serine-pyruvate transaminase: agxta (120791256), agxtb (120799503).
Links 2-Oxo-5-methylthiopentanoic acid and Homomethionine. 2-Oxo-5-methylthiopentanoic acid + L-Amino acid <=> Homomethionine + 2-Oxo acid (R08622, EC 2.6.1.-). Catalysed by branched-chain amino acid aminotransferase: 120806165.
Links 2-Oxo-6-methylthiohexanoic acid and Dihomomethionine. 2-Oxo-6-methylthiohexanoic acid + L-Amino acid <=> Dihomomethionine + 2-Oxo acid (R08626, EC 2.6.1.-). Catalysed by branched-chain amino acid aminotransferase: 120806165.

This pathway is 2-Oxocarboxylic acid metabolism - Xiphias gladius (swordfish).
KEGG pathway xgl01210
Class: Pathway map

Modules complete in this genome
Lysine degradation, lysine => saccharopine => acetoacetyl-CoA (M00032)
Citrate cycle, first carbon oxidation, oxaloacetate => 2-oxoglutarate (M00010)
Citrate cycle, second carbon oxidation, 2-oxoglutarate => oxaloacetate (M00011)
Pyruvate oxidation, pyruvate => acetyl-CoA (M00307)
